One subsystem of 2702.95 (emmamglass/bacterialvaginosis_interactions), a genome-scale metabolic model of Gardnerella vaginalis: 4 reactions and 4 genes.
The model file names no subsystems; reactions are grouped by the subsystem or pathway that their identifiers have in BiGG, VMH, KEGG or MetaCyc, so a group may be only a fragment of its pathway.
The model names genes by KEGG entries, such as gvg:HMPREF0421_20841. These are probably homologs, not this organism's own genes.

reaction | equation | compartment | EC | gene rule | PMID
2-phenyl-1,3-propanediol monocarbamate:NAD+ oxidoreductase | 2-Phenyl-1,3-propanediol monocarbamate + NAD ⇌ 3-Carbamoyl-2-phenylpropionaldehyde + NADH + H+ | cytosol | 1.1.1.1 | gvg:HMPREF0421_20841 or hya:HY04AAS1_1631 or std:SPPN_10495 | -
4-hydroxy-5-phenyltetrahydro-1,3-oxazin-2-one:NAD+ oxidoreductase | 4-Hydroxy-5-phenyltetrahydro-1,3-oxazin-2-one + NAD → 5-Phenyl-1,3-oxazinane-2,4-dione + NADH + H+ | cytosol | 1.1.1.1 | gvg:HMPREF0421_20841 or hya:HY04AAS1_1631 or std:SPPN_10495 | -
alcophosphamide:NAD+ oxidoreductase | Aldophosphamide + NADH + H+ ⇌ Alcophosphamide + NAD | cytosol | 1.1.1.1 | gvg:HMPREF0421_20841 or hya:HY04AAS1_1631 or std:SPPN_10495 | -
4-Glutathionyl Cyclophosphamide Hydrolase | GSH + Aldophosphamide ⇌ 4-Glutathionyl cyclophosphamide + H2O | cytosol | 2.5.1.18 | abs:AZOBR_p1130155 | -

Subsystem: Drug metabolism - cytochrome P450